AGORA2 Escherichia coli KTE158: Vitamin B2 metabolism
Organism: Escherichia coli KTE158
16 reactions and 21 genes.

1. 3,4-Dihydroxy-2-butanone-4-phosphate synthase (DB4PS), EC 4.1.99.12
   D-ribulose 5-phosphate(2-) => 3,4-dihydroxy-2-butanone 4-phosphate + Formate + H+  (cytosol)
   Genes: 1182731.3.3960_6.peg

2. riboflavin synthase (RBFSa), EC 2.5.1.9
   4-(1-D-Ribitylamino)-5-aminouracil + 3,4-dihydroxy-2-butanone 4-phosphate => 6,7-Dimethyl-8-(1-D-ribityl)lumazine + 2 H2O + phosphate  (cytosol)
   Genes: 1182731.3.1083_8.peg

3. riboflavin synthase (RBFSb), EC 2.5.1.9
   2 6,7-Dimethyl-8-(1-D-ribityl)lumazine => 4-(1-D-Ribitylamino)-5-aminouracil + Riboflavin  (cytosol)
   Genes: 1182731.3.2470_10.peg

4. CTP:riboflavin 5-phosphotransferase (RBF5PT)
   CTP + Riboflavin <=> CDP + FMN + H+  (cytosol)
   Genes: WP_001309778.1

5. Acid Phosphatase (FMN) (ACP1_FMN_), EC 3.1.3.2
   FMN + H2O => phosphate + Riboflavin  (cytosol)
   Genes: WP_000114248.1

6. Riboflavin Kinase (RBFK), EC 2.7.1.26
   ATP + Riboflavin => ADP + FMN + H+  (cytosol)
   Genes: 1182731.3.644_19_17.peg

7. FMN Adenylyltransferase (FMNAT), EC 2.7.7.2
   ATP + FMN + H+ => FAD + Diphosphate  (cytosol)
   Genes: 1182731.3.644_19_17.peg

8. FMN reductase (FMNRx), EC 1.5.1.29
   FMN + H+ + NADH => Reduced FMN + NAD+  (cytosol)
   Genes: A31C_RS14710 or WP_001028095.1

9. diaminohydroxyphosphoribosylaminopryrimidine deaminase (25drapp) (DHPPDA2), EC 3.5.4.26
   2,5-Diamino-6-(ribosylamino)-4-(3H)-pyrimidinone 5-phosphate + H2O + H+ => 5-Amino-6-(5-phosphoribosylamino)uracil + Ammonium  (cytosol)
   Genes: 1182731.3.1082_2_5.peg

10. 5-amino-6-(5-phosphoribosylamino)uracil reductase (APRAUR), EC 1.1.1.193
   5-Amino-6-(5-phosphoribosylamino)uracil + H+ + NADPH => 5-Amino-6-(5-phosphoribitylamino)uracil + NADP+  (cytosol)
   Genes: 1182731.3.1082_2_5.peg

11. pyrimidine phosphatase (PMDPHT), EC 3.1.3.-
   5-Amino-6-(5-phosphoribitylamino)uracil + H2O => 4-(1-D-Ribitylamino)-5-aminouracil + phosphate  (cytosol)
   Genes: WP_001309561.1

12. Ferroxidase (FERO), EC 1.16.3.1
   4 Fe2+ + 4 H+ + O2 => 4 Fe3+ + 2 H2O  (cytosol)
   Genes: A31C_RS15370

13. GTP cyclohydrolase II (GTPCII), EC 3.5.4.25
   GTP + 3 H2O => 2,5-Diamino-6-hydroxy-4-(5-phosphoribosylamino)-pyrimidine + Formate + 2 H+ + Diphosphate  (cytosol)
   Genes: 1182731.3.2107.peg

14. diaminohydroxyphosphoribosylaminopyrimidine deaminase (DHPPDA), EC 3.5.4.26
   2,5-Diamino-6-hydroxy-4-(5-phosphoribosylamino)-pyrimidine + H2O + H+ => 5-Amino-6-(5-phosphoribosylamino)uracil + Ammonium  (cytosol)
   Genes: (A31C_RS17730 and A31C_RS17730) or (WP_001352959.1 or A31C_RS05120)

15. GTP diphosphokinase (GTPDPK), EC 2.7.6.5
   ATP + GTP => AMP + Guanosine 3-diphosphate 5-triphosphate + H+  (cytosol)
   Genes: A31C_RS05545 or A31C_RS01005 or WP_000226815.1

16. 5-Nucleotidase (dTMP) (NTD5_a), EC 3.1.3.35, 3.1.3.5, 3.1.3.89
   H2O + NMN => phosphate + N-Ribosylnicotinamide  (cytosol)
   Genes: (A31C_RS22300 or A31C_RS17400) or A31C_RS21730

Genes: WP_000114248.1, 1182731.3.1082_2_5.peg, 1182731.3.3960_6.peg, A31C_RS17730, WP_001352959.1, A31C_RS05120, A31C_RS15370, 1182731.3.644_19_17.peg, A31C_RS14710, WP_001028095.1, 1182731.3.2107.peg, A31C_RS05545, A31C_RS01005, WP_000226815.1, A31C_RS22300, A31C_RS17400, A31C_RS21730, WP_001309561.1, WP_001309778.1, 1182731.3.1083_8.peg, 1182731.3.2470_10.peg